formaldehyde assimilation II (assimilatory RuMP Cycle) in an organism that the file does not name
Subsystem of halo_metacycmodel_80 (Halo-GEM), a genome-scale metabolic model of an organism that the file does not name. It holds 5 reactions and 4 genes.

1. transketolase;D-fructose 6-phosphate:D-glyceraldehyde-3-phosphate glycolaldehydetransferase (2TRANSKETO-RXN), EC 2.2.1.1
   D-erythrose 4-phosphate + D-xylulose 5-phosphate <-> beta-D-fructofuranose 6-phosphate + D-glyceraldehyde 3-phosphate  (system)
   Genes: g1982

2. transaldolase (TRANSALDOL-RXN), EC 2.2.1.2
   Sedoheptulose7-phosphate + D-glyceraldehyde 3-phosphate <-> D-erythrose 4-phosphate + beta-D-fructofuranose 6-phosphate  (system)
   Genes: g3263

3. transketolase;sedoheptulose-7-phosphate:D-glyceraldehyde-3-phosphate glycoaldehyde transferase (1TRANSKETO-RXN), EC 2.2.1.1
   Sedoheptulose7-phosphate + D-glyceraldehyde 3-phosphate <-> ribose-5-phosphate + D-xylulose 5-phosphate  (system)
   Genes: g1982

4. ribose-5-phosphate isomerase;ribose-5-phosphate isomerase A;ribose 5-phosphate isomerase (RIB5PISOM-RXN), EC 5.3.1.6
   ribose-5-phosphate <-> D-ribulose 5-phosphate  (system)
   Genes: g1947

5. ribulose-phosphate 3-epimerase;ribulose phosphate 3-epimerase;pentose-5-phosphate 3-epimerase (RIBULP3EPIM-RXN), EC 5.1.3.1
   D-ribulose 5-phosphate <-> D-xylulose 5-phosphate  (system)
   Genes: g3197